Zeatin biosynthesis in Listeria monocytogenes serotype 4a (strain HCC23)
Subsystem of Path2Models BMID000000141472, a genome-scale metabolic model of Listeria monocytogenes serotype 4a (strain HCC23). It holds 1 reaction and 1 gene.
The model assigns no subsystems; reactions are grouped by the KEGG pathway of their KEGG reaction, so a group may be only a fragment of its pathway. Arrows are two-way because the pipeline did not curate directions.

1. delta2-isopentenyl-diphosphate:tRNA isopentenyltransferase, EC 2.5.1.75, 2.5.1.8
   Dimethylallyl diphosphate + polynucleotide <-> diphosphate(3-) + tRNA containing 6-isopentenyladenosine  (intracellular)
   Genes: LMHCC_1278